Valine, leucine, and isoleucine metabolism in an organism or community that the file does not name
Subsystem of E_coli_HM605 (behzadk/ParaGEM), a genome-scale metabolic model of an organism or community that the file does not name. It holds 16 reactions and 20 genes.
The model file names no subsystems; reactions are grouped by the subsystem or pathway that their identifiers have in BiGG, VMH, KEGG or MetaCyc, so a group may be only a fragment of its pathway.

reaction | equation | compartment | EC | gene rule | PMID
DHAD1: Dihydroxy-acid dehydratase (2,3-dihydroxy-3-methylbutanoate) | (R)-2,3-Dihydroxy-3-methylbutanoate => 3-Methyl-2-oxobutanoate + H2O | cytosol | 4.2.1.9 | EIL80890_1 | -
IPPS: 2-isopropylmalate synthase | 3-Methyl-2-oxobutanoate + Acetyl-CoA + H2O => 3-Carboxy-3-hydroxy-4-methylpentanoate + CoA + H+ | cytosol | 2.3.3.13 | EIL82602_1 | -
IPPMIb: 2-isopropylmalate hydratase | 2-Isopropylmaleate + H2O <=> 3-Carboxy-3-hydroxy-4-methylpentanoate | cytosol | 4.2.1.33 | EIL82604_1 and EIL82605_1 | -
VALTA: Valine transaminase | 2-Oxoglutarate + L-Valine <=> 3-Methyl-2-oxobutanoate + L-Glutamate | cytosol | 2.6.1.6 | EIL80889_1 | -
VPAMTr: Valine-pyruvate aminotransferase | 3-Methyl-2-oxobutanoate + L-Alanine => Pyruvate + L-Valine | cytosol | 2.6.1.66 | EIL76104_1 or EIL79786_1 | -
ACHBS: 2-aceto-2-hydroxybutanoate synthase | 2-Oxobutanoate + H+ + Pyruvate => (S)-2-Aceto-2-hydroxybutanoate + CO2 | cytosol | 2.2.1.6 | (EIL79683_1 and EIL79684_1) or (EIL80887_1 and EIL80888_1) or (EIL82599_1 and EIL82600_1) | -
KARA2: Ketol-acid reductoisomerase (2-Acetolactate) | (S)-2-Aceto-2-hydroxybutanoate + H+ + NADPH <=> (R)-2,3-Dihydroxy-3-methylpentanoate + NADP+ | cytosol | 1.1.1.86 | EIL80893_1 | -
DHAD2: Dihydroxy-acid dehydratase (2,3-dihydroxy-3-methylpentanoate) | (R)-2,3-Dihydroxy-3-methylpentanoate => (S)-3-Methyl-2-oxopentanoate + H2O | cytosol | 4.2.1.9 | EIL80890_1 | -
ILETA: Isoleucine transaminase | 2-Oxoglutarate + L-Isoleucine <=> (S)-3-Methyl-2-oxopentanoate + L-Glutamate | cytosol | 2.6.1.42 | EIL80889_1 | -
LEUTAi: Leucine transaminase (irreversible) | 4-Methyl-2-oxopentanoate + L-Glutamate => 2-Oxoglutarate + L-Leucine | cytosol | 2.6.1.67 | EIL80889_1 or EIL81401_1 | -
ACLS: Acetolactate synthase | H+ + 2 Pyruvate => (S)-2-Acetolactate + CO2 | cytosol | 2.2.1.6 | (EIL79683_1 and EIL79684_1) or (EIL80887_1 and EIL80888_1) or (EIL82599_1 and EIL82600_1) | -
KARA1: Ketol-acid reductoisomerase (2,3-dihydroxy-3-methylbutanoate) | (R)-2,3-Dihydroxy-3-methylbutanoate + NADP+ <=> (S)-2-Acetolactate + H+ + NADPH | cytosol | 1.1.1.86 | EIL80893_1 | -
IPMD: 3-isopropylmalate dehydrogenase | 3-Carboxy-2-hydroxy-4-methylpentanoate + NAD+ => 3-Carboxy-4-methyl-2-oxopentanoate + H+ + NADH | cytosol | 1.1.1.85 | EIL82603_1 | -
OMCDC: 2-Oxo-4-methyl-3-carboxypentanoate decarboxylation | 3-Carboxy-4-methyl-2-oxopentanoate + H+ => 4-Methyl-2-oxopentanoate + CO2 | cytosol | 1.1.1.85 | EIL82603_1 (can also be spontaneous) | -
IPPMIa: 3-isopropylmalate dehydratase | 3-Carboxy-2-hydroxy-4-methylpentanoate <=> 2-Isopropylmaleate + H2O | cytosol | 4.2.1.33 | EIL82604_1 and EIL82605_1 | -
THRD_L: L-threonine deaminase | L-Threonine => 2-Oxobutanoate + Ammonium | cytosol | 4.3.1.19 | EIL72489_1 or EIL73475_1 or EIL77838_1 or EIL80891_1 | -

Genes: EIL79683_1, EIL79684_1, EIL80887_1, EIL80888_1, EIL82599_1, EIL82600_1, EIL80890_1, EIL80889_1, EIL82603_1, EIL82604_1, EIL82605_1, EIL82602_1, EIL80893_1, EIL81401_1, EIL72489_1, EIL73475_1, EIL77838_1, EIL80891_1, EIL76104_1, EIL79786_1